AGORA2 Eubacterium yurii ATCC 43714: Urea cycle
Organism: Eubacterium yurii ATCC 43714
3 reactions and 2 genes.

1. Acetylornithine deacetylase, reversible, EC 3.5.1.14, 3.5.1.16
   N(2)-acetyl-L-ornithine + H2O <-> Acetate + Ornithine  (cytosol)
   Genes: B5X63_RS05770

2. ornithine carbamoyltransferase, EC 2.1.3.3
   Carbamoyl phosphate + Ornithine <-> L-citrulline + H+ + phosphate  (cytosol)
   Genes: B5X63_RS05765

3. L-Glutamate 5-Semialdehyde Dehydratase (Spontaneous)
   L-Glutamate 5-semialdehyde -> 1-Pyrroline-5-carboxylate + H2O + H+  (cytosol)